One subsystem of AGORA 1.03 Bifidobacterium adolescentis ATCC 15703, a genome-scale metabolic model of Bifidobacterium adolescentis ATCC 15703: 4 reactions and 6 genes.

1. hydroxyethylthiazole kinase, EC 2.7.1.50
   4-Methyl-5-(2-hydroxyethyl)-thiazole + ATP -> 4-Methyl-5-(2-phosphoethyl)-thiazole + ADP + H+  (cytosol)
   Genes: 367928.17.peg.1234

2. thiamine-phosphate diphosphorylase, EC 2.5.1.3
   2-Methyl-4-amino-5-hydroxymethylpyrimidine diphosphate + 4-Methyl-5-(2-phosphoethyl)-thiazole + H+ -> Diphosphate + Thiamin monophosphate  (cytosol)
   Genes: 367928.17.peg.1235

3. thiazole phosphate synthesis
   ATP + L-cysteine + 1-deoxy-D-xylulose 5-phosphate + L-tyrosine -> 4-Hydroxy-benzyl alcohol + 4-Methyl-5-(2-phosphoethyl)-thiazole + L-alanine + AMP + CO2 + H2O + H+ + Diphosphate  (cytosol)
   Genes: 367928.17.peg.94 and 367928.17.peg.92 and 367928.17.peg.95

4. Thiamin Pyrophosphokinase (Ec 2.7.6.2)
   ATP + Thiamin -> AMP + H+ + Thiamine diphosphate  (cytosol)
   Genes: 367928.17.peg.1164

Subsystem: Thiamine metabolism